SRR9219900.asm1 (Gibbons-Lab/2021_microbiome_course_data): Amino acids and related molecules
Organism: an organism or community that the file does not name
18 reactions and 19 genes.
The model file names no subsystems; reactions are grouped by the subsystem or pathway that their identifiers have in BiGG, VMH, KEGG or MetaCyc, so a group may be only a fragment of its pathway.

1. Tetrahydrodipicolinate acetyltransferase, EC 2.3.1.-, 2.3.1.89
   Acetyl-CoA + H2O + 2,3,4,5-Tetrahydrodipicolinate <-> N Acetyl L 2 amino 6 oxopimelate + Coenzyme A  (cytosol)
   Genes: k141_38_85
   Rhea 13085, 13086; KEGG R04364; MetaNetX MNXR95864

2. Acetyl L L diaminopimelate aminotransferase
   N Acetyl L 2 amino 6 oxopimelate + L-Glutamate -> N6 Acetyl LL 2 6 diaminopimelate + 2-Oxoglutarate  (cytosol)
   Genes: k141_177_20
   MetaNetX MNXR95903

3. N6 acetyl LL 2 6 diaminoheptanedioate amidohydrolase
   N6 Acetyl LL 2 6 diaminopimelate + H2O <-> LL-2,6-Diaminoheptanedioate + Acetate  (cytosol)
   Genes: k141_209_13
   MetaNetX MNXR95477

4. Histidinol phosphate transaminase, EC 2.6.1.9
   L-Glutamate + 3-(Imidazol-4-yl)-2-oxopropyl phosphate <-> 2-Oxoglutarate + L-Histidinol phosphate  (cytosol)
   Genes: k141_119_100
   Rhea 23744, 23745; KEGG R03243; MetaNetX MNXR95852

5. Ornithine transaminase, EC 2.6.1.13
   2-Oxoglutarate + L Ornithine -> L-Glutamate 5-semialdehyde + L-Glutamate  (cytosol)
   Genes: k141_163_70
   Rhea 25160, 25161; KEGG R00667; MetaNetX MNXR102220

6. Gamma glutamyltransferase, EC 3.4.19.13
   Reduced glutathione + H2O <-> Cys Gly + L-Glutamate  (extracellular space)
   Genes: k141_14_18
   Rhea 28807, 28808; KEGG R00494; MetaNetX MNXR100136

7. 3 hydroxyisobutyrate dehydrogenase
   3-Hydroxy-2-methylpropanoate + Nicotinamide adenine dinucleotide -> 2-Methyl-3-oxopropanoate + H+ + Nicotinamide adenine dinucleotide - reduced  (cytosol)
   Genes: k141_114_88 or k141_186_95
   MetaNetX MNXR100632

8. Imidazole glycerol 3 phosphate synthase, EC 2.4.2.-, 4.1.3.-
   L-Glutamine + 5-[(5-phospho-1-deoxyribulos-1-ylamino)methylideneamino]-1-(5-phosphoribosyl)imidazole-4-carboxamide -> 5-Amino-1-(5-Phospho-D-ribosyl)imidazole-4-carboxamide + D-erythro-1-(Imidazol-4-yl)glycerol 3-phosphate + L-Glutamate + H+  (cytosol)
   Genes: k141_119_96 or (k141_119_96 and k141_119_98)
   Rhea 24793, 24794; KEGG R04558; MetaNetX MNXR100811

9. Imidazoleglycerol phosphate dehydratase, EC 4.2.1.19
   D-erythro-1-(Imidazol-4-yl)glycerol 3-phosphate -> H2O + 3-(Imidazol-4-yl)-2-oxopropyl phosphate  (cytosol)
   Genes: k141_119_99
   Rhea 11040, 11041; KEGG R03457; MetaNetX MNXR100813

10. L methionine S oxide reductase  trdrd, EC 1.8.4.13, 1.8.4.14
   L Methionine S oxide + Reduced thioredoxin -> H2O + L-Methionine + Oxidized thioredoxin  (cytosol)
   Genes: k141_193_90
   KEGG R02025; MetaNetX MNXR101484

11. L methionine R oxide  H2O2
   Hydrogen peroxide + L-Methionine -> H2O + L methionine R oxide  (cytosol)
   Genes: k141_95_107
   MetaNetX MNXR101486

12. L methionine R oxide reductase  trdrd
   L methionine R oxide + Reduced thioredoxin -> H2O + L-Methionine + Oxidized thioredoxin  (cytosol)
   Genes: k141_95_107
   MetaNetX MNXR101485

13. Methylmalonate semialdehyde dehydrogenase  acylating
   Coenzyme A + S Methylmalonate semialdehyde + Nicotinamide adenine dinucleotide -> CO2 + Nicotinamide adenine dinucleotide - reduced + Propanoyl-CoA  (cytosol)
   Genes: k141_33_30
   MetaNetX MNXR101667

14. Ornithine carbamoyltransferase, EC 2.1.3.3
   Carbamoyl phosphate + L Ornithine <-> L-Citrulline + H+ + Phosphate  (cytosol)
   Genes: k141_193_112 or k141_193_118
   Rhea 19513, 19514; KEGG R01398; MetaNetX MNXR102137

15. Phosphoribosyl AMP cyclohydrolase, EC 3.5.4.19
   H2O + 1-(5-Phosphoribosyl)-AMP -> 1-(5-Phosphoribosyl)-5-[(5-phosphoribosylamino)methylideneamino]imidazole-4-carboxamide  (cytosol)
   Genes: k141_119_95
   Rhea 20049, 20050; KEGG R04037; MetaNetX MNXR103154

16. O succinylhomoserine lyase  methanethiol, EC 4.2.99.9
   Methanethiol + O-Succinyl-L-homoserine -> H+ + L-Methionine + Succinate  (cytosol)
   Genes: k141_114_29
   MetaNetX MNXR104383

17. Tryptophanase  L cysteine, EC 4.4.1.1, 4.4.1.28, 4.4.1.8
   L-Cysteine + H2O -> Hydrogen sulfide + Ammonium + Pyruvate  (cytosol)
   Genes: k141_114_29
   Rhea 24931, 24932; KEGG R00782; MetaNetX MNXR96994

18. 2 keto 4 methylthiobutyrate transamination
   2-keto-4-methylthiobutyrate + L-Aspartate -> L-Methionine + Oxaloacetate  (cytosol)
   Genes: k141_44_93
   MetaNetX MNXR105129

Genes: k141_209_13, k141_38_85, k141_177_20, k141_14_18, k141_114_88, k141_186_95, k141_119_100, k141_119_96, k141_119_98, k141_119_99, k141_95_107, k141_193_90, k141_33_30, k141_193_112, k141_193_118, k141_163_70, k141_119_95, k141_114_29, k141_44_93